Reactions with no subsystem in an organism or community that the file does not name
Subsystem of MegaModel for ASV00136;seqs=217325;samples=295 from 1 members (ModelSEED/MicrobiomeNotebooks), a genome-scale metabolic model of an organism or community that the file does not name. It holds 6 reactions and 7 genes.

1. O-Acetyl-L-homoserine acetate-lyase (AHSERL3), EC 2.5.1.49
   Reduced thioredoxin + thiosulfate(2-) + O-Acetyl-L-homoserine ⇌ Sulfite + Oxidized thioredoxin + Acetate + H+ + L-homocysteine  (cytosol)
   Genes: RBATCC27255_RS01450 or RBATCC27255_RS04645 or RBATCC27255_RS07590

2. 4-carboxymuconolactone decarboxylase (CMLDC), EC 4.1.1.44
   2-Carboxy-2,5-dihydro-5-oxofuran-2-acetate + H+ → 5-Oxo-4,5-dihydrofuran-2-acetate + CO2  (cytosol)
   Genes: RBATCC27255_RS06845 or RBATCC27255_RS05795

3. prenyl transferase (PREN), EC 2.5.1.30
   Farnesyl diphosphate + 4 Isopentenyl diphosphate → all-trans-Heptaprenyl diphosphate + 4 Diphosphate  (cytosol)

4. Stearoyl-glycerol-3-phosphate O-acyltransferase (SGAT)
   Glycerol 3-phosphate + Stearoyl-CoA (n-C18:0CoA) → 1-octadecanoyl-sn-glycerol 3-phosphate + CoA  (cytosol)
   Genes: RBATCC27255_RS08500 and RBATCC27255_RS05930

5. thymidine kinase GTPThymidine (TMDK2), EC 2.7.1.21
   GTP + Thymidine → dTMP + GDP + H+  (cytosol)

6. bio1
   0.0030965 10-Formyltetrahydrofolate + 0.0030965 2-Demethylmenaquinone 8 + 0.0030965 5-Methyltetrahydrofolate + 0.0030965 acyl carrier protein + 0.025011 Peptidoglycan polymer (n subunits) + 0.0030965 Adenosylcobalamin + 0.42793 L-alanine + 0.0030965 S-Adenosyl-L-methionine + 0.2467 L-arginine + 0.20083 L-asparagine + 0.20083 L-aspartate + 40.1102 ATP + 0.0030965 calcium(2+) + 0.0030965 Chloride + 0.010648 cardiolipin (tetraoctadecanoyl, n-C18:0) + 0.010648 cardiolipin (14-methyl-hexadecanoyl, anteiso-C17) + 0.010648 cardiolipin (15-methyl-hexadecanoyl, iso-C17) + 0.0030965 CoA + 0.0030965 Co2+ + 0.084104 CTP + 0.0030965 Cu2+ + 0.076147 L-cysteine + 0.019002 dATP + 0.013042 dCTP + 0.013042 dGTP + DNA replication + 0.019002 dTTP + 0.0030965 FAD + 0.0030965 Fe2+ + 0.0030965 Fe3+ + 0.21909 L-glutamine + 0.21909 L-glutamate + 0.50987 Glycine + 0.001806 glycerol teichoic acid (n=45), linked, unsubstituted + 0.001806 glycerol teichoic acid (n=45), linked, D-ala substituted + 0.001806 glycerol teichoic acid (n=45), linked, glucose substituted + 0.0030965 Reduced glutathione + 0.13541 GTP + 35.5403 H2O + 0.079264 L-histidine + 0.2418 L-isoleucine + 0.0030965 potassium + 0.37539 L-leucine + 0.28544 L-lysine + 0.1278 L-methionine + 0.0030965 magnesium + 0.0030965 Mn2+ + 0.0030965 Menaquinone 8 + 0.0030965 NAD+ + 0.0030965 NADP+ + 0.010648 phosphatidylethanolamine (dioctadecanoyl, n-C18:0) + 0.010648 Phosphatidylethanolamine (14-methyl-hexadecanoyl, anteiso-C17) + 0.010648 Phosphatidylethanolamine (15-methyl-hexadecanoyl, iso-C17) + 0.010648 Phosphatidylglycerol (dioctadecanoyl, n-C18:0) + 0.010648 Phosphatidylglycerol (14-methyl-hexadecanoyl, anteiso-C17) + 0.010648 Phosphatidylglycerol (15-methyl-hexadecanoyl, iso-C17) + 0.15452 L-phenylalanine + 0.0030965 Protoheme + 0.18435 L-proline + Protein biosynthesis + 0.0030965 Putrescine + 0.0030965 Pyridoxal 5-phosphate + 0.0030965 Ubiquinone-8 + 0.0030965 Riboflavin + RNA transcription + 0.17946 L-serine + 0.0030965 Siroheme + 0.0030965 sulfate + 0.0030965 Spermidine + 0.001885 minor teichoic acid (acetylgalactosamine glucose phosphate, n=30) + 0.0030965 5,6,7,8-Tetrahydrofolate + 0.0030965 Thiamine diphosphate + 0.21107 L-threonine + 0.047202 L-tryptophan + 0.12068 L-tyrosine + 0.025011 Undecaprenyl diphosphate + 0.090832 UTP + 0.35223 L-valine + 0.0030965 Zinc → 0.025011 Peptidoglycan polymer (n-1 subunits) + 40 ADP + 0.0030965 apoprotein + Produced biomass + 0.0030965 Cobinamide + 0.0030965 5,6-Dimethylbenzimidazole + 40 H+ + 39.9969 phosphate + 0.48461 Diphosphate  (cytosol)